iECIAI1_1343 (SBRG/bigg_models_data): Histidine metabolism
Organism: an organism or community that the file does not name
10 reactions and 9 genes.
The model file names no subsystems; reactions are grouped by the subsystem or pathway that their identifiers have in BiGG, VMH, KEGG or MetaCyc, so a group may be only a fragment of its pathway.

- ATP C10H12N5O13P3 + Alpha-D-Ribose 5-phosphate ⇌ 5-Phospho-alpha-D-ribose 1-diphosphate + AMP C10H12N5O7P + H+ in the cytosol. phosphoribosylpyrophosphate synthetase (EC 2.7.6.1), encoded by ECIAI1_1228.
- ATP C10H12N5O13P3 + 5-Phospho-alpha-D-ribose 1-diphosphate → Diphosphate + 1-(5-Phosphoribosyl)-ATP in the cytosol. ATP phosphoribosyltransferase (EC 2.4.2.17), encoded by ECIAI1_2089.
- H2O + 1-(5-Phosphoribosyl)-ATP → 1-(5-Phosphoribosyl)-AMP + Diphosphate + H+ in the cytosol. phosphoribosyl-ATP pyrophosphatase (EC 3.6.1.31), encoded by ECIAI1_2096.
- H2O + 1-(5-Phosphoribosyl)-AMP → 1-(5-Phosphoribosyl)-5-[(5-phosphoribosylamino)methylideneamino]imidazole-4-carboxamide in the cytosol. phosphoribosyl-AMP cyclohydrolase (EC 3.5.4.19), encoded by ECIAI1_2096.
- 1-(5-Phosphoribosyl)-5-[(5-phosphoribosylamino)methylideneamino]imidazole-4-carboxamide ⇌ 5-[(5-phospho-1-deoxyribulos-1-ylamino)methylideneamino]-1-(5-phosphoribosyl)imidazole-4-carboxamide in the cytosol. 1-(5-phosphoribosyl)-5-[(5-phosphoribosylamino)methylideneamino)imidazole-4-carboxamide isomerase (EC 5.3.1.16), encoded by ECIAI1_2094.
- L-Glutamine + 5-[(5-phospho-1-deoxyribulos-1-ylamino)methylideneamino]-1-(5-phosphoribosyl)imidazole-4-carboxamide → 5-Amino-1-(5-Phospho-D-ribosyl)imidazole-4-carboxamide + L-Glutamate + H+ + D-erythro-1-(Imidazol-4-yl)glycerol 3-phosphate in the cytosol. Imidazole-glycerol-3-phosphate synthase (EC 2.4.2.-, 4.1.3.-, 4.3.2.), encoded by ECIAI1_2093 and ECIAI1_2095.
- D-erythro-1-(Imidazol-4-yl)glycerol 3-phosphate → H2O + 3-(Imidazol-4-yl)-2-oxopropyl phosphate in the cytosol. imidazoleglycerol-phosphate dehydratase (EC 4.2.1.19), encoded by ECIAI1_2092.
- 3-(Imidazol-4-yl)-2-oxopropyl phosphate + L-Glutamate → L-Histidinol phosphate + 2-Oxoglutarate in the cytosol. histidinol-phosphate transaminase (EC 2.6.1.9), encoded by ECIAI1_2091.
- H2O + L-Histidinol phosphate → Phosphate + L-Histidinol in the cytosol. histidinol-phosphatase (EC 3.1.3.15), encoded by ECIAI1_2092.
- 2 Nicotinamide adenine dinucleotide + L-Histidinol + H2O → 3 H+ + 2 Nicotinamide adenine dinucleotide - reduced + L-Histidine in the cytosol. histidinol dehydrogenase (EC 1.1.1.23), encoded by ECIAI1_2090.